Lysine metabolism in Escherichia coli F11
Subsystem of AGORA2 Escherichia coli F11, a genome-scale metabolic model of Escherichia coli F11, version 2.01. It holds 22 reactions and 25 genes.

1. 3-aminobutyryl-CoA ammonia-lyase, EC 4.3.1.14
   L-3-Aminobutyryl-CoA + H+ → crotonoyl-CoA(4-) + Ammonium  (cytosol)
   Genes: WP_000223988.1

2. Lysine biosynthesis AAA pathway 2/AcetylCoA to Lysine
   N2-Acetyl-L-aminoadipyl-delta-phosphate + NADPH → N2-Acetyl-L-aminoadipate semialdehyde + NADP+ + phosphate  (cytosol)
   Genes: WP_000799949.1 or WP_001289157.1 or ECF11_RS08425

3. N2-(D-1-carboxylethyl)-L-lysine:NADP+ oxidoreductase (L-lysine-forming)
   H2O + Lysopine + NADP+ ⇌ H+ + L-lysine + NADPH + Pyruvate  (cytosol)
   Genes: ECF11_RS18965 or WP_001298540.1

4. Lysine 2,3-aminomutase (EC 5.4.3.2)
   L-lysine ⇌ (3S)-3,6-Diaminohexanoate  (cytosol)
   Genes: ECF11_RS18410

5. lysine decarboxylase, EC 4.1.1.18
   H+ + L-lysine → 1,5-Diaminopentane + CO2  (cytosol)
   Genes: (WP_000978670.1 or WP_048817423.1) or (ECF11_RS07240 or ECF11_RS18330) or ECF11_RS15045

6. Cadaverine aminotranferase
   1,5-Diaminopentane + 2-Oxoglutarate → L-glutamate + H2O + H+ + Piperideine  (cytosol)

7. 5-aminopentanoate:2-oxoglutarate aminotransferase, EC 2.6.1.48
   5-Aminopentanoate + 2-Oxoglutarate ⇌ L-glutamate + 5-Oxopentanoate  (cytosol)

8. succinyldiaminopimelate transaminase, EC 2.6.1.17
   2-Oxoglutarate + N-Succinyl-LL-2,6-diaminoheptanedioate ⇌ L-glutamate + N-Succinyl-2-L-amino-6-oxoheptanedioate  (cytosol)
   Genes: ECF11_RS08810

9. glutarate-semialdehyde:NAD+ oxidoreductase, EC 1.2.1.20
   H2O + NAD+ + 5-Oxopentanoate ⇌ Glutarate + 2 H+ + NADH  (cytosol)

10. glutaryl-CoA synthetase, EC 6.2.1.6
   ATP + CoA + Glutarate → ADP + glutaryl-CoA(5-) + phosphate  (cytosol)

11. Piperideine dehydrogenase, EC 1.5.1
   2 H2O + NAD+ + Piperideine → 5-Aminopentanoate + H+ + NADH  (cytosol)

12. Lysine racemase
   L-lysine ⇌ D-lysine  (cytosol)
   Genes: ECF11_RS21245 or ECF11_RS20435

13. D-2,6-Diaminohexanoic acid 5,6-aminomutase
   D-lysine ⇌ 2,5-Diaminohexanoate  (cytosol)
   Genes: WP_000045295.1

14. dihydrodipicolinate synthase, EC 4.3.3.7
   L-Aspartate 4-semialdehyde + Pyruvate → 2,3-Dihydrodipicolinate + 2 H2O + H+  (cytosol)

15. Dihydrodipicolinate reductase (NADPH), reversible, EC 1.3.1.26
   2,3-Dihydrodipicolinate + H+ + NADPH ⇌ NADP+ + 2,3,4,5-Tetrahydrodipicolinate  (cytosol)

16. tetrahydrodipicolinate succinylase, EC 2.3.1.117
   H2O + Succinyl-CoA + 2,3,4,5-Tetrahydrodipicolinate → CoA + N-Succinyl-2-L-amino-6-oxoheptanedioate  (cytosol)
   Genes: (WP_001186656.1 or ECF11_RS15145) or (ECF11_RS15145 or WP_001186656.1)

17. HMR 6975, EC 2.1.1.43
   S-Adenosyl-L-methionine + Peptidyl-L-lysine → Protein N6-Methyl-L-Lysine + S-Adenosyl-L-homocysteine  (cytosol)
   Genes: ECF11_RS01530 or ECF11_RS25780

18. S-Adenosyl-L-Methionine:Cytochrome-C-L-Lysine N6-Methyltransferase, EC 2.1.1.43
   Protein N6-Methyl-L-Lysine + S-Adenosyl-L-methionine → Protein N6,N6-dimethyl-L-lysine + S-Adenosyl-L-homocysteine  (cytosol)
   Genes: ECF11_RS25780 or ECF11_RS01530

19. L-2-Amino-6-oxopimelate conversion to 2,3,4,5-Tetrahydrodipicolinate (spontaneous)
   L-2-Amino-6-oxopimelate → H2O + H+ + 2,3,4,5-Tetrahydrodipicolinate  (cytosol)

20. succinyl-diaminopimelate desuccinylase, EC 3.5.1.18
   H2O + N-Succinyl-LL-2,6-diaminoheptanedioate → LL-2,6-Diaminoheptanedioate + Succinate  (cytosol)
   Genes: ECF11_RS15980

21. diaminopimelate epimerase, EC 5.1.1.7
   LL-2,6-Diaminoheptanedioate ⇌ meso-2,6-Diaminoheptanedioate  (cytosol)
   Genes: WP_001160654.1 or ECF11_RS23255

22. diaminopimelate decarboxylase, EC 4.1.1.20
   meso-2,6-Diaminoheptanedioate + H+ → CO2 + L-lysine  (cytosol)
   Genes: WP_001120702.1 or ECF11_RS17460

Genes: WP_000223988.1, WP_000799949.1, WP_001289157.1, ECF11_RS08425, ECF11_RS18965, WP_001298540.1, WP_000045295.1, WP_001120702.1, ECF11_RS17460, WP_001160654.1, ECF11_RS23255, ECF11_RS01530, ECF11_RS25780, ECF11_RS18410, WP_000978670.1, WP_048817423.1, ECF11_RS07240, ECF11_RS18330, ECF11_RS15045, ECF11_RS21245, ECF11_RS20435, ECF11_RS15980, ECF11_RS08810, WP_001186656.1, ECF11_RS15145